Cardiolipin Biosynthesis CL(i-12:0/i-15:0/a-17:0/i-20:0)[rac] (PW412602)

Organism: Homo sapiens
Category: Metabolic

Description:
Cardiolipin (CL) is an important component of the inner mitochondrial membrane where it constitutes about 20% of the total lipid composition. It is essential for the optimal function of numerous enzymes that are involved in mitochondrial energy metabolism (Wikipedia). Cardiolipin biosynthesis occurs mainly in the mitochondria, but there also exists an alternative synthesis route for CDP-diacylglycerol that takes place in the endoplasmic reticulum. This second route may supplement this pathway. All membrane-localized enzymes are coloured dark green in the image. First, dihydroxyacetone phosphate (or glycerone phosphate) from glycolysis is used by the cytosolic enzyme glycerol-3-phosphate dehydrogenase [NAD(+)] to synthesize sn-glycerol 3-phosphate. Second, the mitochondrial outer membrane enzyme glycerol-3-phosphate acyltransferase esterifies an acyl-group to the sn-1 position of sn-glycerol 3-phosphate to form 1-acyl-sn-glycerol 3-phosphate (lysophosphatidic acid or LPA). Third, the enzyme 1-acyl-sn-glycerol-3-phosphate acyltransferase converts LPA into phosphatidic acid (PA or 1,2-diacyl-sn-glycerol 3-phosphate) by esterifying an acyl-group to the sn-2 position of the glycerol backbone. PA is then transferred to the inner mitochondrial membrane to continue cardiolipin synthesis. Fourth, magnesium-dependent phosphatidate cytidylyltransferase catalyzes the conversion of PA into CDP-diacylglycerol. Fifth, CDP-diacylglycerol--glycerol-3-phosphate 3-phosphatidyltransferase synthesizes phosphatidylglycerophosphate (PGP). Sixth, phosphatidylglycerophosphatase and protein-tyrosine phosphatase dephosphorylates PGP to form phosphatidylglycerol (PG). Last, cardiolipin synthase catalyzes the synthesis of cardiolipin by transferring a phosphatidyl group from a second CDP-diacylglycerol to PG. It requires a divalent metal cation cofactor.

Reactions among these elements:
1. Dihydroxyacetone phosphate + NADH => Glycerol 3-phosphate + NAD; enzyme: Glycerol-3-phosphate dehydrogenase [NAD(+)], cytoplasmic (GPD1)
2. Isododecanoyl-CoA + Glycerol 3-phosphate => Coenzyme A + LysoPA(i-12:0/0:0); enzyme: Glycerol-3-phosphate acyltransferase (GPAM)
3. LysoPA(i-12:0/0:0) + Isopentadecanoyl-CoA => PA(i-12:0/i-15:0) + Coenzyme A; enzyme: 1-Acyl-sn-glycerol-3-phosphate acyltransferase epsilon (AGPAT5)
4. Cytidine triphosphate + PA(i-12:0/i-15:0) => Pyrophosphate + CDP-DG(i-12:0/i-15:0); enzyme: Phosphatidate cytidylyltransferase 2 (CDS2)
5. CDP-DG(i-12:0/i-15:0) + Glycerol 3-phosphate => PGP(i-12:0/i-15:0) + Cytidine monophosphate; enzyme: CDP-diacylglycerol--glycerol-3-phosphate 3-phosphatidyltransferase, mitochondrial (PGS1)

Proteins:
Glycerol-3-phosphate dehydrogenase [NAD(+)], cytoplasmic (GPD1, P21695); 1-Acyl-sn-glycerol-3-phosphate acyltransferase epsilon (AGPAT5, Q9NUQ2); Phosphatidate cytidylyltransferase 2 (CDS2, O95674); CDP-diacylglycerol--glycerol-3-phosphate 3-phosphatidyltransferase, mitochondrial (PGS1, Q32NB8); Phosphatidylglycerophosphatase and protein-tyrosine phosphatase 1 (PTPMT1, Q8WUK0); Cardiolipin synthase (CRLS1, Q9UJA2); Glycerol-3-phosphate acyltransferase

Genes in the diagram:
GPAM

Metabolites:
CDP-DG(a-17:0/i-20:0); CDP-DG(i-12:0/i-15:0); Coenzyme A; Cytidine monophosphate; Cytidine triphosphate; Dihydroxyacetone phosphate; Glycerol 3-phosphate; Hydrogen Ion; Isododecanoyl-CoA; Isopentadecanoyl-CoA; LysoPA(i-12:0/0:0); NAD; NADH; PA(i-12:0/i-15:0); PG(16:0/16:0); PGP(i-12:0/i-15:0); Phosphate; Pyrophosphate; Water

References:
PMID 16678169, PMID 21173190, PMID 22409430, PMID 18238778